cleanWorkspace (franciscozorrilla/Chalmers-iGEM2018): Beta oxidation of even-chain fatty acids (mitochondrial)
Organism: an organism or community that the file does not name
32 reactions and 12 genes.

1. Medium-Chain Acyl Coenzyme A Dehydrogenase, EC 1.3.8.7, 1.3.8.8, 1.3.8.9, 1.3.99.-
   docosanoyl-CoA + FAD -> (2E)-docosenoyl-CoA + FADH2  (system)
   Genes: ACADVL or ACADL or ACADM or ACAD9

2. Medium-Chain Acyl Coenzyme A Dehydrogenase, EC 1.3.8.7, 1.3.8.8, 1.3.8.9, 1.3.99.-
   eicosanoyl-CoA + FAD -> (2E)-eicosenoyl-CoA + FADH2  (system)
   Genes: ACADVL or ACADL or ACADM or ACAD9

3. Medium-Chain Acyl Coenzyme A Dehydrogenase, EC 1.3.8.7, 1.3.8.8, 1.3.8.9, 1.3.99.-
   FAD + stearoyl-CoA -> (2E)-octadecenoyl-CoA + FADH2  (system)
   Genes: ACADVL or ACADL or ACADM or ACAD9

4. HMR_3121, EC 1.3.8.7, 1.3.8.8, 1.3.8.9, 1.3.99.-
   FAD + palmitoyl-CoA -> (2E)-hexadecenoyl-CoA + FADH2  (system)
   Genes: ACADVL or ACADL or ACADM or ACAD9

5. Medium-Chain Acyl Coenzyme A Dehydrogenase, EC 1.3.8.7, 1.3.8.8, 1.3.8.9, 1.3.99.-
   FAD + myristoyl-CoA -> (2E)-tetradecenoyl-CoA + FADH2  (system)
   Genes: ACADVL or ACADL or ACADM or ACAD9

6. HMR_3135, EC 1.3.8.7, 1.3.8.8, 1.3.8.9, 1.3.99.-
   FAD + lauroyl-CoA -> (2E)-dodecenoyl-CoA + FADH2  (system)
   Genes: ACADVL or ACADL or ACADM or ACAD9

7. HMR_3142, EC 1.3.8.7, 1.3.99.-
   decanoyl-CoA + FAD -> (2E)-decenoyl-CoA + FADH2  (system)
   Genes: ACADM or ACAD9

8. Medium-Chain Acyl Coenzyme A Dehydrogenase, EC 1.3.8.7, 1.3.99.-
   FAD + octanoyl-CoA -> (2E)-octenoyl-CoA + FADH2  (system)
   Genes: ACADM or ACAD9

9. HMR_3156, EC 1.3.8.5
   FAD + hexanoyl-CoA -> (2E)-hexenoyl-CoA + FADH2  (system)
   Genes: ACADSB

10. Enoyl Coenzyme A Hydratase, EC 4.2.1.17, 1.1.1.35, 1.1.1.211, 1.3.8.7, 1.3.8.8, 1.3.8.9, 2.3.1.16
   (9E)-tetradecenoyl-CoA + 6 CoA + 5 FAD + 6 H2O + 6 NAD+ -> 7 acetyl-CoA + 5 FADH2 + 6 H+ + 6 NADH  (system)
   Genes: ACAA1 or HSD17B10 or ACADVL or HADHA or ACADL or ACADM or ECHS1 or HADHB or HADH or ACAA2 or ACAD9

11. Enoyl Coenzyme A Hydratase, EC 4.2.1.17, 1.1.1.35, 1.1.1.211, 1.3.8.7, 1.3.8.8, 1.3.8.9, 2.3.1.16
   (13Z)-octadecenoyl-CoA + 8 CoA + 7 FAD + 8 H2O + 8 NAD+ -> 9 acetyl-CoA + 7 FADH2 + 8 H+ + 8 NADH  (system)
   Genes: ACAA1 or HSD17B10 or ACADVL or HADHA or ACADL or ACADM or ECHS1 or HADHB or HADH or ACAA2 or ACAD9

12. Enoyl Coenzyme A Hydratase, EC 4.2.1.17, 1.1.1.35, 1.1.1.211, 1.3.8.7, 1.3.8.8, 1.3.8.9, 2.3.1.16
   (9E)-octadecenoyl-CoA + 8 CoA + 7 FAD + 8 H2O + 8 NAD+ -> 9 acetyl-CoA + 7 FADH2 + 8 H+ + 8 NADH  (system)
   Genes: ACAA1 or HSD17B10 or ACADVL or HADHA or ACADL or ACADM or ECHS1 or HADHB or HADH or ACAA2 or ACAD9

13. Enoyl Coenzyme A Hydratase, EC 4.2.1.17, 1.1.1.35, 1.1.1.211, 1.3.8.7, 1.3.8.8, 1.3.8.9, 2.3.1.16
   (7Z)-octadecenoyl-CoA + 8 CoA + 7 FAD + 8 H2O + 8 NAD+ -> 9 acetyl-CoA + 7 FADH2 + 8 H+ + 8 NADH  (system)
   Genes: ACAA1 or HSD17B10 or ACADVL or HADHA or ACADL or ACADM or ECHS1 or HADHB or HADH or ACAA2 or ACAD9

14. Enoyl Coenzyme A Hydratase, EC 4.2.1.17, 1.1.1.35, 1.1.1.211, 1.3.8.7, 1.3.8.8, 1.3.8.9, 2.3.1.16
   (6Z,9Z)-octadecadienoyl-CoA + 8 CoA + 6 FAD + 8 H2O + 8 NAD+ -> 9 acetyl-CoA + 6 FADH2 + 8 H+ + 8 NADH  (system)
   Genes: ACAA1 or HSD17B10 or ACADVL or HADHA or ACADL or ACADM or ECHS1 or HADHB or HADH or ACAA2 or ACAD9

15. Enoyl Coenzyme A Hydratase, EC 4.2.1.17, 1.1.1.35, 1.1.1.211, 1.3.8.7, 1.3.8.8, 1.3.8.9, 2.3.1.16
   9-eicosenoyl-CoA + 9 CoA + 8 FAD + 9 H2O + 9 NAD+ -> 10 acetyl-CoA + 8 FADH2 + 9 H+ + 9 NADH  (system)
   Genes: ACAA1 or HSD17B10 or ACADVL or HADHA or ACADL or ACADM or ECHS1 or HADHB or HADH or ACAA2 or ACAD9

16. Enoyl Coenzyme A Hydratase, EC 4.2.1.17, 1.1.1.35, 1.1.1.211, 1.3.8.7, 1.3.8.8, 1.3.8.9, 2.3.1.16
   (8Z,11Z)-eicosadienoyl-CoA + 9 CoA + 7 FAD + 9 H2O + 9 NAD+ -> 10 acetyl-CoA + 7 FADH2 + 9 H+ + 9 NADH  (system)
   Genes: ACAA1 or HSD17B10 or ACADVL or HADHA or ACADL or ACADM or ECHS1 or HADHB or HADH or ACAA2 or ACAD9

17. Enoyl Coenzyme A Hydratase, EC 4.2.1.17, 1.1.1.35, 1.1.1.211, 1.3.8.7, 1.3.8.8, 1.3.8.9, 2.3.1.16
   (5Z,8Z,11Z)-eicosatrienoyl-CoA + 9 CoA + 6 FAD + 9 H2O + 9 NAD+ -> 10 acetyl-CoA + 6 FADH2 + 9 H+ + 9 NADH  (system)
   Genes: ACAA1 or HSD17B10 or ACADVL or HADHA or ACADL or ACADM or ECHS1 or HADHB or HADH or ACAA2 or ACAD9

18. Enoyl Coenzyme A Hydratase, EC 4.2.1.17, 1.1.1.35, 1.1.1.211, 1.3.8.7, 1.3.8.8, 1.3.8.9, 2.3.1.16
   (11Z)-docosenoyl-CoA + 10 CoA + 9 FAD + 10 H2O + 10 NAD+ -> 11 acetyl-CoA + 9 FADH2 + 10 H+ + 10 NADH  (system)
   Genes: ACAA1 or HSD17B10 or ACADVL or HADHA or ACADL or ACADM or ECHS1 or HADHB or HADH or ACAA2 or ACAD9

19. Enoyl Coenzyme A Hydratase, EC 4.2.1.17, 1.1.1.35, 1.1.1.211, 1.3.8.7, 1.3.8.8, 1.3.8.9, 2.3.1.16
   (7Z,10Z,13Z,16Z)-docosatetraenoyl-CoA + 10 CoA + 6 FAD + 10 H2O + 10 NAD+ -> 11 acetyl-CoA + 6 FADH2 + 10 H+ + 10 NADH  (system)
   Genes: ACAA1 or HSD17B10 or ACADVL or HADHA or ACADL or ACADM or ECHS1 or HADHB or HADH or ACAA2 or ACAD9

20. Enoyl Coenzyme A Hydratase, EC 4.2.1.17, 1.1.1.35, 1.1.1.211, 1.3.8.7, 1.3.8.8, 1.3.8.9, 2.3.1.16
   (4Z,7Z,10Z,13Z,16Z)-docosapentaenoyl-CoA + 10 CoA + 5 FAD + 10 H2O + 10 NAD+ -> 11 acetyl-CoA + 5 FADH2 + 10 H+ + 10 NADH  (system)
   Genes: ACAA1 or HSD17B10 or ACADVL or HADHA or ACADL or ACADM or ECHS1 or HADHB or HADH or ACAA2 or ACAD9

21. Enoyl Coenzyme A Hydratase, EC 4.2.1.17, 1.1.1.35, 1.1.1.211, 1.3.8.7, 1.3.8.8, 1.3.8.9, 2.3.1.16
   (11Z,14Z)-eicosadienoyl-CoA + 9 CoA + 7 FAD + 9 H2O + 9 NAD+ -> 10 acetyl-CoA + 7 FADH2 + 9 H+ + 9 NADH  (system)
   Genes: ACAA1 or HSD17B10 or ACADVL or HADHA or ACADL or ACADM or ECHS1 or HADHB or HADH or ACAA2 or ACAD9

22. Enoyl Coenzyme A Hydratase, EC 4.2.1.17, 1.1.1.35, 1.1.1.211, 1.3.8.7, 1.3.8.8, 1.3.8.9, 2.3.1.16
   (13Z,16Z)-docosadienoyl-CoA + 10 CoA + 8 FAD + 10 H2O + 10 NAD+ -> 11 acetyl-CoA + 8 FADH2 + 10 H+ + 10 NADH  (system)
   Genes: ACAA1 or HSD17B10 or ACADVL or HADHA or ACADL or ACADM or ECHS1 or HADHB or HADH or ACAA2 or ACAD9

23. Enoyl Coenzyme A Hydratase, EC 4.2.1.17, 1.1.1.35, 1.1.1.211, 1.3.8.7, 1.3.8.8, 1.3.8.9, 2.3.1.16
   10,13,16-docosatrienoyl-CoA + 10 CoA + 7 FAD + 10 H2O + 10 NAD+ -> 11 acetyl-CoA + 7 FADH2 + 10 H+ + 10 NADH  (system)
   Genes: ACAA1 or HSD17B10 or ACADVL or HADHA or ACADL or ACADM or ECHS1 or HADHB or HADH or ACAA2 or ACAD9

24. Enoyl Coenzyme A Hydratase, EC 4.2.1.17, 1.1.1.35, 1.1.1.211, 1.3.8.7, 1.3.8.8, 1.3.8.9, 2.3.1.16
   8 CoA + 5 FAD + 8 H2O + linolenoyl-CoA + 8 NAD+ -> 9 acetyl-CoA + 5 FADH2 + 8 H+ + 8 NADH  (system)
   Genes: ACAA1 or HSD17B10 or ACADVL or HADHA or ACADL or ACADM or ECHS1 or HADHB or HADH or ACAA2 or ACAD9

25. Enoyl Coenzyme A Hydratase, EC 4.2.1.17, 1.1.1.35, 1.1.1.211, 1.3.8.7, 1.3.8.8, 1.3.8.9, 2.3.1.16
   (6Z,9Z,12Z,15Z)-octadecatetraenoyl-CoA + 8 CoA + 4 FAD + 8 H2O + 8 NAD+ -> 9 acetyl-CoA + 4 FADH2 + 8 H+ + 8 NADH  (system)
   Genes: ACAA1 or HSD17B10 or ACADVL or HADHA or ACADL or ACADM or ECHS1 or HADHB or HADH or ACAA2 or ACAD9

26. Enoyl Coenzyme A Hydratase, EC 4.2.1.17, 1.1.1.35, 1.1.1.211, 1.3.8.7, 1.3.8.8, 1.3.8.9, 2.3.1.16
   (8Z,11Z,14Z,17Z)-eicosatetraenoyl-CoA + 9 CoA + 5 FAD + 9 H2O + 9 NAD+ -> 10 acetyl-CoA + 5 FADH2 + 9 H+ + 9 NADH  (system)
   Genes: ACAA1 or HSD17B10 or ACADVL or HADHA or ACADL or ACADM or ECHS1 or HADHB or HADH or ACAA2 or ACAD9

27. Enoyl Coenzyme A Hydratase, EC 4.2.1.17, 1.1.1.35, 1.1.1.211, 1.3.8.7, 1.3.8.8, 1.3.8.9, 2.3.1.16
   (5Z,8Z,11Z,14Z,17Z)-eicosapentaenoyl-CoA + 9 CoA + 4 FAD + 9 H2O + 9 NAD+ -> 10 acetyl-CoA + 4 FADH2 + 9 H+ + 9 NADH  (system)
   Genes: ACAA1 or HSD17B10 or ACADVL or HADHA or ACADL or ACADM or ECHS1 or HADHB or HADH or ACAA2 or ACAD9

28. Enoyl Coenzyme A Hydratase, EC 4.2.1.17, 1.1.1.35, 1.1.1.211, 1.3.8.7, 1.3.8.8, 1.3.8.9, 2.3.1.16
   (7Z,10Z,13Z,16Z,19Z)-docosapentaenoyl-CoA + 10 CoA + 5 FAD + 10 H2O + 10 NAD+ -> 11 acetyl-CoA + 5 FADH2 + 10 H+ + 10 NADH  (system)
   Genes: ACAA1 or HSD17B10 or ACADVL or HADHA or ACADL or ACADM or ECHS1 or HADHB or HADH or ACAA2 or ACAD9

29. HMR_3430, EC 4.2.1.17, 1.1.1.35, 1.1.1.211, 1.3.8.7, 1.3.8.8, 1.3.8.9, 2.3.1.16
   (4Z,7Z,10Z,13Z,16Z,19Z)-docosahexaenoyl-CoA + 10 CoA + 4 FAD + 10 H2O + 10 NAD+ -> 11 acetyl-CoA + 4 FADH2 + 10 H+ + 10 NADH  (system)
   Genes: ACAA1 or HSD17B10 or ACADVL or HADHA or ACADL or ACADM or ECHS1 or HADHB or HADH or ACAA2 or ACAD9

30. Enoyl Coenzyme A Hydratase, EC 4.2.1.17, 1.1.1.35, 1.1.1.211, 1.3.8.7, 1.3.8.8, 1.3.8.9, 2.3.1.16
   (11Z,14Z,17Z)-eicosatrienoyl-CoA + 9 CoA + 6 FAD + 9 H2O + 9 NAD+ -> 10 acetyl-CoA + 6 FADH2 + 9 H+ + 9 NADH  (system)
   Genes: ACAA1 or HSD17B10 or ACADVL or HADHA or ACADL or ACADM or ECHS1 or HADHB or HADH or ACAA2 or ACAD9

31. Enoyl Coenzyme A Hydratase, EC 4.2.1.17, 1.1.1.35, 1.1.1.211, 1.3.8.7, 1.3.8.8, 1.3.8.9, 2.3.1.16
   13,16,19-docosatrienoyl-CoA + 10 CoA + 7 FAD + 10 H2O + 10 NAD+ -> 11 acetyl-CoA + 7 FADH2 + 10 H+ + 10 NADH  (system)
   Genes: ACAA1 or HSD17B10 or ACADVL or HADHA or ACADL or ACADM or ECHS1 or HADHB or HADH or ACAA2 or ACAD9

32. Enoyl Coenzyme A Hydratase, EC 4.2.1.17, 1.1.1.35, 1.1.1.211, 1.3.8.7, 1.3.8.8, 1.3.8.9, 2.3.1.16
   10,13,16,19-docosatetraenoyl-CoA + 10 CoA + 6 FAD + 10 H2O + 10 NAD+ -> 11 acetyl-CoA + 6 FADH2 + 10 H+ + 10 NADH  (system)
   Genes: ACAA1 or HSD17B10 or ACADVL or HADHA or ACADL or ACADM or ECHS1 or HADHB or HADH or ACAA2 or ACAD9